Phenylalanine metabolism in Helicobacter pylori NQ352
Subsystem of AGORA2 Helicobacter pylori NQ352, a genome-scale metabolic model of Helicobacter pylori NQ352, version 2.01. It holds 8 reactions and 12 genes.
Reactions are grouped by the subsystem they have in other AGORA2 strains.

reaction | equation | compartment | EC | gene rule | PMID
DDPA: 3-deoxy-D-arabino-heptulosonate 7-phosphate synthetase | D-Erythrose 4-phosphate + H2O + Phosphoenolpyruvate → 2-Dehydro-3-deoxy-D-arabino-heptonate 7-phosphate + phosphate | cytoplasm | 4.1.2.15 | unknown genes and HPNQ352_RS04610 | -
DHQS: 3-dehydroquinate synthase | 2-Dehydro-3-deoxy-D-arabino-heptonate 7-phosphate → 3-Dehydroquinate + phosphate | cytoplasm | 4.2.3.4 | HPNQ352_RS01040 or WP_001156350.1 | -
DHQTi: 3-dehydroquinate dehydratase, irreversible | 3-Dehydroquinate → 3-Dehydroshikimate + H2O | cytoplasm | 4.2.1.10 | HPNQ352_RS07110 or WP_000699284.1 | -
SHK3Dr: shikimate dehydrogenase | 3-Dehydroshikimate + H+ + NADPH ⇌ NADP+ + Shikimate | cytoplasm | 1.1.1.25 | HPNQ352_RS05155 or WP_000769651.1 | -
SHKK: shikimate kinase | ATP + Shikimate → ADP + H+ + Shikimate 5-phosphate | cytoplasm | 2.7.1.71 | HPNQ352_RS04485 or WP_001164300.1 | -
PSCVT: 3-phosphoshikimate 1-carboxyvinyltransferase | Phosphoenolpyruvate + Shikimate 5-phosphate ⇌ 5-O-(1-Carboxyvinyl)-3-phosphoshikimate + phosphate | cytoplasm | 2.5.1.19 | HPNQ352_RS03025 | -
CHORS: chorismate synthase | 5-O-(1-Carboxyvinyl)-3-phosphoshikimate → chorismate + phosphate | cytoplasm | 4.2.3.5 | HPNQ352_RS05045 or WP_001094021.1 | -
CHORM: chorismate mutase | chorismate → Prephenate | cytoplasm | 5.4.99.5 | - | -

Genes: HPNQ352_RS05045, WP_001094021.1, HPNQ352_RS04610, HPNQ352_RS01040, WP_001156350.1, HPNQ352_RS07110, WP_000699284.1, HPNQ352_RS03025, HPNQ352_RS05155, WP_000769651.1, HPNQ352_RS04485, WP_001164300.1